# Polycyclic aromatic hydrocarbon degradation - Burkholderia cepacia ATCC 25416
KEGG pathway bcep00624
Organism: Burkholderia cepacia ATCC 25416 (Prokaryotes > Bacteria > Betaproteobacteria > Burkholderia)
Derived from the reference map by orthology, which does not show that the pathway is active here.
Class: Metabolism > Xenobiotics biodegradation and metabolism

Reactions:
- 3,4-Dihydroxybenzoate => 3-Carboxy-cis,cis-muconate. 3,4-Dihydroxybenzoate + Oxygen <=> 3-Carboxy-cis,cis-muconate (R01631, EC 1.13.11.3). Catalysed by protocatechuate 3,4-dioxygenase, alpha subunit: APZ15_18180; protocatechuate 3,4-dioxygenase, beta subunit: APZ15_18175.
- Fluorene => Fluoren-9-ol. Fluorene + Oxygen + NADH + H+ <=> Fluoren-9-ol + NAD+ + H2O (R05422, EC 1.14.12.12, 1.14.12.-). Catalysed by naphthalene 1,2-dioxygenase ferredoxin component: APZ15_32860.
- Fluorene => (+)-(3S,4R)-cis-3,4-Dihydroxy-3,4-dihydrofluorene. Fluorene + Oxygen + NADH + H+ <=> (+)-(3S,4R)-cis-3,4-Dihydroxy-3,4-dihydrofluorene + NAD+ (R05423, EC 1.14.12.12). Catalysed by naphthalene 1,2-dioxygenase ferredoxin component: APZ15_32860.
- Anthracene => Anthracene-cis-1,2-dihydrodiol. Anthracene + Oxygen + NADH + H+ <=> Anthracene-cis-1,2-dihydrodiol + NAD+ (R07704, EC 1.14.12.12). Catalysed by naphthalene 1,2-dioxygenase ferredoxin component: APZ15_32860.
- Benzo[a]pyrene => Benzo[a]pyrene-cis-9,10-dihydrodiol. Benzo[a]pyrene + Oxygen + NADH + H+ <=> Benzo[a]pyrene-cis-9,10-dihydrodiol + NAD+ (R09159, EC 1.14.12.12). Catalysed by naphthalene 1,2-dioxygenase ferredoxin component: APZ15_32860.
